# Cardiolipin Biosynthesis CL(8:0/21:0/i-22:0/a-25:0) (SMP0252892)

Organism: Homo sapiens
Category: Metabolite Pathway / Metabolic

## Summary
Cardiolipin (CL) is an important component of the inner mitochondrial membrane where it constitutes about 20% of the total lipid composition. It is essential for the optimal function of numerous enzymes that are involved in mitochondrial energy metabolism (Wikipedia). Cardiolipin biosynthesis occurs mainly in the mitochondria, but there also exists an alternative synthesis route for CDP-diacylglycerol that takes place in the endoplasmic reticulum. This second route may supplement this pathway. All membrane-localized enzymes are coloured dark green in the image. First, dihydroxyacetone phosphate (or glycerone phosphate) from glycolysis is used by the cytosolic enzyme glycerol-3-phosphate dehydrogenase [NAD(+)] to synthesize sn-glycerol 3-phosphate. Second, the mitochondrial outer membrane enzyme glycerol-3-phosphate acyltransferase esterifies an acyl-group to the sn-1 position of sn-glycerol 3-phosphate to form 1-acyl-sn-glycerol 3-phosphate (lysophosphatidic acid or LPA). Third, the enzyme 1-acyl-sn-glycerol-3-phosphate acyltransferase converts LPA into phosphatidic acid (PA or 1,2-diacyl-sn-glycerol 3-phosphate) by esterifying an acyl-group to the sn-2 position of the glycerol backbone. PA is then transferred to the inner mitochondrial membrane to continue cardiolipin synthesis. Fourth, magnesium-dependent phosphatidate cytidylyltransferase catalyzes the conversion of PA into CDP-diacylglycerol. Fifth, CDP-diacylglycerol--glycerol-3-phosphate 3-phosphatidyltransferase synthesizes phosphatidylglycerophosphate (PGP). Sixth, phosphatidylglycerophosphatase and protein-tyrosine phosphatase dephosphorylates PGP to form phosphatidylglycerol (PG). Last, cardiolipin synthase catalyzes the synthesis of cardiolipin by transferring a phosphatidyl group from a second CDP-diacylglycerol to PG. It requires a divalent metal cation cofactor.

## References
PMID 16678169, PMID 21173190, PMID 22409430, PMID 16460752, PMID 24549054, PMID 7772607, PMID 14702039, PMID 17974005